Buchnera_aphidicola_str._APS_(Acyrthosiphon_pisum)_SEED_model (dengxiao01/model_contorl): Reactions with no subsystem
Organism: Buchnera aphidicola str. APS (Acyrthosiphon pisum)
127 reactions and 12 genes.

1. mnxr01c2
   PMF ⇌ H(+)  (extracellular region)
   Genes: none (spontaneous)

2. mnxr01c3
   PMF ⇌ H(+)  (cytoplasm)
   Genes: none (spontaneous)

3. mnxr106413c3, EC 2.7.4.10
   UTP + AMP ⇌ UDP + ADP  (cytoplasm)
   KEGG R00157; MetaNetX MNXR106413

4. mnxr110012c3
   (S)-5-hydroxyisourate + H2O → (R)-allantoin + CO2  (cytoplasm)
   Genes: none (spontaneous)
   KEGG R06063; MetaNetX MNXR110012

5. mnxr123343c3, EC 3.4.13.18
   glycine + L-methionine ⇌ glycyl-L-methionine + H2O  (cytoplasm)
   Genes: peg.227 or peg.353
   Rhea 37323, 37324; MetaNetX MNXR123343

6. mnxr123345c3, EC 3.4.13.18
   L-alanine + L-glutamine ⇌ L-alanyl-L-glutamine + H2O  (cytoplasm)
   Genes: peg.227 or peg.353
   Rhea 37275, 37276; MetaNetX MNXR123345

7. mnxr123346c3, EC 3.4.11.1, 3.4.11.2, 3.4.13.18, 3.4.13.19
   L-alanine + glycine ⇌ L-alanylglycine + H2O  (cytoplasm)
   Genes: peg.227 or peg.353
   Rhea 36467, 36468; MetaNetX MNXR123346

8. mnxr123347c3, EC 3.4.13.18
   L-alanine + L-histidine ⇌ L-alanyl-L-histidine + H2O  (cytoplasm)
   Genes: peg.227 or peg.353
   Rhea 37283, 37284; MetaNetX MNXR123347

9. mnxr123348c3, EC 3.4.13.18
   L-alanine + L-leucine ⇌ L-alanyl-L-leucine + H2O  (cytoplasm)
   Genes: peg.227 or peg.353
   Rhea 37291, 37292; MetaNetX MNXR123348

10. mnxr123351c3, EC 3.4.13.18
   glycine + L-glutamine ⇌ glycyl-L-glutamine + H2O  (cytoplasm)
   Genes: peg.227 or peg.353
   Rhea 37315, 37316; MetaNetX MNXR123351

11. mnxr134858c3, EC 4.2.1.0
   4-methyl-3-hydroxy-hexanoyl-ACP ⇌ 4-methyl-trans-hex-2-enoyl-ACP + H2O  (cytoplasm)
   MetaNetX MNXR134858

12. mnxr134930c3, EC 1.3.1.0
   NADH + 4-methyl-trans-hex-2-enoyl-ACP → 4-methyl-hexanoyl-ACP + NAD(+)  (cytoplasm)
   Genes: peg.257
   MetaNetX MNXR134930

13. mnxr134860c3, EC 2.3.1.0
   Malonyl-acyl-carrierprotein- + 4-methyl-hexanoyl-ACP → 6-methyl-3-oxo-octanoyl-ACP + CO2 + ACP  (cytoplasm)
   MetaNetX MNXR134860

14. mnxr134861c3, EC 1.1.1.0
   6-methyl-3-hydroxy-octanoyl-ACP + NADP(+) ⇌ 6-methyl-3-oxo-octanoyl-ACP + NADPH  (cytoplasm)
   Genes: peg.337
   MetaNetX MNXR134861

15. mnxr134855c3, EC 2.3.1.0
   (2S)-2-methylbutanoyl-CoA + ACP ⇌ CoA + 2-methylbutyryl-ACP  (cytoplasm)
   Genes: peg.584 and peg.585
   MetaNetX MNXR134855

16. mnxr134856c3, EC 2.3.1.0
   Malonyl-acyl-carrierprotein- + 2-methylbutyryl-ACP → 4-methyl-3-oxo-hexanoyl-ACP + CO2 + ACP  (cytoplasm)
   MetaNetX MNXR134856

17. mnxr134857c3, EC 1.1.1.0
   4-methyl-3-hydroxy-hexanoyl-ACP + NADP(+) ⇌ 4-methyl-3-oxo-hexanoyl-ACP + NADPH  (cytoplasm)
   Genes: peg.337
   MetaNetX MNXR134857

18. mnxr134880c3, EC 2.3.1.0
   3-methylbutanoyl-CoA + ACP ⇌ isovaleryl-ACP + CoA  (cytoplasm)
   Genes: peg.584 and peg.585
   MetaNetX MNXR134880

19. mnxr134881c3, EC 2.3.1.0
   isovaleryl-ACP + Malonyl-acyl-carrierprotein- → 5-methyl-3-oxo-hexanoyl-ACP + CO2 + ACP  (cytoplasm)
   MetaNetX MNXR134881

20. mnxr134882c3, EC 1.1.1.0
   5-methyl-3-hydroxy-hexanoyl-ACP + NADP(+) ⇌ 5-methyl-3-oxo-hexanoyl-ACP + NADPH  (cytoplasm)
   Genes: peg.337
   MetaNetX MNXR134882

21. mnxr134905c3, EC 2.3.1.0
   2-methylpropanoyl-CoA + ACP ⇌ isobutyryl-ACP + CoA  (cytoplasm)
   Genes: peg.584 and peg.585
   MetaNetX MNXR134905

22. mnxr134948c3, EC 2.3.1.0
   fa4coa + ACP ⇌ 12-methyl-tetra-decanoyl-ACP + CoA  (cytoplasm)
   Genes: peg.584 and peg.585
   MetaNetX MNXR134948

23. mnxr134876c3, EC 2.3.1.0
   12-methyl-tetra-decanoyl-ACP + Malonyl-acyl-carrierprotein- → CO2 + ACP + 14-methyl-3-oxo-hexa-decanoyl-ACP  (cytoplasm)
   MetaNetX MNXR134876

24. mnxr134949c3, EC 2.3.1.0
   fa12coa + ACP ⇌ CoA + 14-methyl-hexa-decanoyl-ACP  (cytoplasm)
   Genes: peg.584 and peg.585
   MetaNetX MNXR134949

25. mnxr134950c3, EC 2.3.1.0
   fa3coa + ACP ⇌ 13-methyl-tetra-decanoyl-ACP + CoA  (cytoplasm)
   Genes: peg.584 and peg.585
   MetaNetX MNXR134950

26. mnxr134901c3, EC 2.3.1.0
   13-methyl-tetra-decanoyl-ACP + Malonyl-acyl-carrierprotein- → CO2 + ACP + 15-methyl-3-oxo-hexa-decanoyl-ACP  (cytoplasm)
   MetaNetX MNXR134901

27. mnxr134951c3, EC 2.3.1.0
   fa11coa + ACP ⇌ CoA + 15-methyl-hexa-decanoyl-ACP  (cytoplasm)
   Genes: peg.584 and peg.585
   MetaNetX MNXR134951

28. mnxr134952c3, EC 2.3.1.0
   fa1coa + ACP ⇌ 12-methyl-tridecanoyl-ACP + CoA  (cytoplasm)
   Genes: peg.584 and peg.585
   MetaNetX MNXR134952

29. mnxr134953c3, EC 2.3.1.0
   fa6coa + ACP ⇌ CoA + 14-methyl-pentadecanoyl-ACP  (cytoplasm)
   Genes: peg.584 and peg.585
   MetaNetX MNXR134953

30. mnxr134954c3, EC 2.3.1.3
   octadecanoyl-CoA + ACP ⇌ CoA + Octodecanoyl-ACP  (cytoplasm)
   Genes: peg.584 and peg.585
   MetaNetX MNXR134954

31. mnxr151376c3
   tetradecanoyl-CoA + ACP ⇌ CoA + myristoyl-[acyl-carrier protein]  (cytoplasm)
   Genes: peg.584 and peg.585
   MetaNetX MNXR151376

32. reac5FFC5F88
   0.140267 UTP + 0.00571931 (S)-S-adenosyl-L-methionine + 0.00571931 (6S)-10-formyltetrahydrofolate + 0.209101 GTP + 0.129877 CTP + 0.00571931 (6S)-5,6,7,8-tetrahydrofolate + 0.00571931 (6S)-5-methyl-5,6,7,8-tetrahydrofolate + 0.500058 L-alanine + 0.00571931 FAD + 0.333546 L-lysine + 0.438657 L-leucine + 0.0926226 L-histidine + 0.234679 L-asparagine + 0.234679 L-aspartate + 0.0290879 di-trans,octa-cis-undecaprenyl diphosphate + 0.215426 L-proline + 0.00571931 spermidine + 0.00571931 Ca(2+) + 0.246647 L-threonine + 0.00571931 pyridoxal 5'-phosphate + 0.411598 L-valine + 0.00571931 Mn(2+) + 0.00571931 riboflavin + 0.0173028 dATP + 0.595803 glycine + 0.0061952 dGTP + 0.0061952 dCTP + 0.256013 L-glutamine + 0.0173028 dTTP + 40.1701 ATP + 0.0290879 core oligosaccharide lipid A + 0.00571931 glutathione + DNA replication + 0.00571931 sulfate + 0.00571931 NADP(+) + 0.0217595 Anteisoheptadecanoylcardiolipin (B. subtilis) + 0.0217595 Isoheptadecanoylcardiolipin (B. subtilis) + 0.0217595 Stearoylcardiolipin (B. subtilis) + 0.00571931 Mg(2+) + 0.00571931 Fe(2+) + 0.00571931 Fe(3+) + 0.00571931 CoA + 0.282551 L-isoleucine + 0.00571931 Zn(2+) + 0.00571931 Cu(2+) + 0.00571931 chloride + 0.209702 L-serine + 0.0889802 L-cysteine + 0.149341 L-methionine + 0.288275 L-arginine + 0.00571931 ACP + 0.256013 L-glutamate + 0.0551573 L-tryptophan + 0.180562 L-phenylalanine + 0.0290879 Peptidoglycan polymer (n subunits) + 0.134251 L-tyrosine + Protein biosynthesis + RNA transcription + 0.00571931 NAD(+) + 0.00571931 Co(2+) + 0.00571931 K(+) + 34.7965 H2O → BIOMASS + 0.602387 diphosphate + 0.00571931 apo-ACP + 40 ADP + 0.0290879 Peptidoglycan polymer (n-1 subunits) + 39.9943 phosphate  (cytoplasm)

33. mnxr144688c3
   di-trans,octa-cis-undecaprenyl diphosphate + Peptidoglycan polymer (n subunits) ⇌ Peptidoglycan polymer (n-1 subunits) + di-trans-octa-cis-undecaprenyl diphospho-[N-acetyl-alpha-D-glucosaminyl-(1->4)]-N-acetyl-alpha-D-muramoyl-L-alanyl-D-glutamyl-meso-2,6-diaminopimeloyl-D-alanyl-D-alanine  (cytoplasm)
   Genes: peg.199
   MetaNetX MNXR144688

34. mnxr134902c3, EC 1.1.1.0
   NADP(+) + 15-methyl-3-hydroxy-hexa-decanoyl-ACP ⇌ NADPH + 15-methyl-3-oxo-hexa-decanoyl-ACP  (cytoplasm)
   Genes: peg.337
   MetaNetX MNXR134902

35. mnxr134877c3, EC 1.1.1.0
   NADP(+) + 14-methyl-3-hydroxy-hexa-decanoyl-ACP ⇌ NADPH + 14-methyl-3-oxo-hexa-decanoyl-ACP  (cytoplasm)
   Genes: peg.337
   MetaNetX MNXR134877

36. mnxr134862c3, EC 4.2.1.0
   6-methyl-3-hydroxy-octanoyl-ACP ⇌ 6-methyl-trans-oct-2-enoyl-ACP + H2O  (cytoplasm)
   MetaNetX MNXR134862

37. mnxr134931c3, EC 1.3.1.0
   NADH + 6-methyl-trans-oct-2-enoyl-ACP → 6-methyl-octanoyl-ACP + NAD(+)  (cytoplasm)
   Genes: peg.257
   MetaNetX MNXR134931

38. mnxr134864c3, EC 2.3.1.0
   Malonyl-acyl-carrierprotein- + 6-methyl-octanoyl-ACP → 8-methyl-3-oxo-decanoyl-ACP + CO2 + ACP  (cytoplasm)
   MetaNetX MNXR134864

39. mnxr134865c3, EC 1.1.1.0
   8-methyl-3-hydroxy-decanoyl-ACP + NADP(+) ⇌ 8-methyl-3-oxo-decanoyl-ACP + NADPH  (cytoplasm)
   Genes: peg.337
   MetaNetX MNXR134865

40. mnxr134866c3, EC 4.2.1.0
   8-methyl-3-hydroxy-decanoyl-ACP ⇌ 8-methyl-trans-dec-2-enoyl-ACP + H2O  (cytoplasm)
   MetaNetX MNXR134866

41. mnxr134932c3, EC 1.3.1.0
   NADH + 8-methyl-trans-dec-2-enoyl-ACP → 8-methyl-decanoyl-ACP + NAD(+)  (cytoplasm)
   Genes: peg.257
   MetaNetX MNXR134932

42. mnxr134868c3, EC 2.3.1.0
   Malonyl-acyl-carrierprotein- + 8-methyl-decanoyl-ACP → CO2 + ACP + 10-methyl-3-oxo-dodecanoyl-ACP  (cytoplasm)
   MetaNetX MNXR134868

43. mnxr134869c3, EC 1.1.1.0
   NADP(+) + 10-methyl-3-hydroxy-dodecanoyl-ACP ⇌ NADPH + 10-methyl-3-oxo-dodecanoyl-ACP  (cytoplasm)
   Genes: peg.337
   MetaNetX MNXR134869

44. mnxr134870c3, EC 4.2.1.0
   10-methyl-trans-dodec-2-enoyl-ACP + H2O ⇌ 10-methyl-3-hydroxy-dodecanoyl-ACP  (cytoplasm)
   MetaNetX MNXR134870

45. mnxr134874c3, EC 4.2.1.0
   12-methyl-trans-tetra-dec-2-enoyl-ACP + H2O ⇌ 12-methyl-3-hydroxy-tetra-decanoyl-ACP  (cytoplasm)
   MetaNetX MNXR134874

46. mnxr134873c3, EC 1.1.1.0
   NADP(+) + 12-methyl-3-hydroxy-tetra-decanoyl-ACP ⇌ NADPH + 12-methyl-3-oxo-tetra-decanoyl-ACP  (cytoplasm)
   Genes: peg.337
   MetaNetX MNXR134873

47. mnxr134878c3, EC 4.2.1.0
   14-methyl-trans-hexa-dec-2-enoyl-ACP + H2O ⇌ 14-methyl-3-hydroxy-hexa-decanoyl-ACP  (cytoplasm)
   MetaNetX MNXR134878

48. mnxr134883c3, EC 4.2.1.0
   5-methyl-3-hydroxy-hexanoyl-ACP ⇌ 5-methyl-trans-hex-2-enoyl-ACP + H2O  (cytoplasm)
   MetaNetX MNXR134883

49. mnxr134936c3, EC 1.3.1.0
   NADH + 5-methyl-trans-hex-2-enoyl-ACP → 5-methyl-hexanoyl-ACP + NAD(+)  (cytoplasm)
   Genes: peg.257
   MetaNetX MNXR134936

50. mnxr134885c3, EC 2.3.1.0
   Malonyl-acyl-carrierprotein- + 5-methyl-hexanoyl-ACP → 7-methyl-3-oxo-octanoyl-ACP + CO2 + ACP  (cytoplasm)
   MetaNetX MNXR134885

51. mnxr134886c3, EC 1.1.1.0
   7-methyl-3-hydroxy-octanoyl-ACP + NADP(+) ⇌ 7-methyl-3-oxo-octanoyl-ACP + NADPH  (cytoplasm)
   Genes: peg.337
   MetaNetX MNXR134886

52. mnxr134887c3, EC 4.2.1.0
   7-methyl-3-hydroxy-octanoyl-ACP ⇌ 7-methyl-trans-oct-2-enoyl-ACP + H2O  (cytoplasm)
   MetaNetX MNXR134887

53. mnxr134937c3, EC 1.3.1.0
   NADH + 7-methyl-trans-oct-2-enoyl-ACP → 7-methyl-octanoyl-ACP + NAD(+)  (cytoplasm)
   Genes: peg.257
   MetaNetX MNXR134937

54. mnxr134889c3, EC 2.3.1.0
   Malonyl-acyl-carrierprotein- + 7-methyl-octanoyl-ACP → 9-methyl-3-oxo-decanoyl-ACP + CO2 + ACP  (cytoplasm)
   MetaNetX MNXR134889

55. mnxr134890c3, EC 1.1.1.0
   9-methyl-3-hydroxy-decanoyl-ACP + NADP(+) ⇌ 9-methyl-3-oxo-decanoyl-ACP + NADPH  (cytoplasm)
   Genes: peg.337
   MetaNetX MNXR134890

56. mnxr134891c3, EC 4.2.1.0
   9-methyl-3-hydroxy-decanoyl-ACP ⇌ 9-methyl-trans-dec-2-enoyl-ACP + H2O  (cytoplasm)
   MetaNetX MNXR134891

57. mnxr134938c3, EC 1.3.1.0
   NADH + 9-methyl-trans-dec-2-enoyl-ACP → 9-methyl-decanoyl-ACP + NAD(+)  (cytoplasm)
   Genes: peg.257
   MetaNetX MNXR134938

58. mnxr134893c3, EC 2.3.1.0
   Malonyl-acyl-carrierprotein- + 9-methyl-decanoyl-ACP → CO2 + ACP + 11-methyl-3-oxo-dodecanoyl-ACP  (cytoplasm)
   MetaNetX MNXR134893

59. mnxr134894c3, EC 1.1.1.0
   NADP(+) + 11-methyl-3-hydroxy-dodecanoyl-ACP ⇌ NADPH + 11-methyl-3-oxo-dodecanoyl-ACP  (cytoplasm)
   Genes: peg.337
   MetaNetX MNXR134894

60. mnxr134895c3, EC 4.2.1.0
   11-methyl-trans-dodec-2-enoyl-ACP + H2O ⇌ 11-methyl-3-hydroxy-dodecanoyl-ACP  (cytoplasm)
   MetaNetX MNXR134895

61. mnxr134899c3, EC 4.2.1.0
   13-methyl-trans-tetra-dec-2-enoyl-ACP + H2O ⇌ 13-methyl-3-hydroxy-tetra-decanoyl-ACP  (cytoplasm)
   MetaNetX MNXR134899

62. mnxr134898c3, EC 1.1.1.0
   NADP(+) + 13-methyl-3-hydroxy-tetra-decanoyl-ACP ⇌ NADPH + 13-methyl-3-oxo-tetra-decanoyl-ACP  (cytoplasm)
   Genes: peg.337
   MetaNetX MNXR134898

63. mnxr134903c3, EC 4.2.1.0
   15-methyl-trans-hexa-dec-2-enoyl-ACP + H2O ⇌ 15-methyl-3-hydroxy-hexa-decanoyl-ACP  (cytoplasm)
   MetaNetX MNXR134903

64. mnxr134933c3, EC 1.3.1.0
   NADH + 10-methyl-trans-dodec-2-enoyl-ACP → 10-methyl-dodecanoyl-ACP + NAD(+)  (cytoplasm)
   Genes: peg.257
   MetaNetX MNXR134933

65. mnxr134872c3, EC 2.3.1.0
   Malonyl-acyl-carrierprotein- + 10-methyl-dodecanoyl-ACP → CO2 + ACP + 12-methyl-3-oxo-tetra-decanoyl-ACP  (cytoplasm)
   MetaNetX MNXR134872

66. mnxr134934c3, EC 1.3.1.0
   NADH + 12-methyl-trans-tetra-dec-2-enoyl-ACP → 12-methyl-tetra-decanoyl-ACP + NAD(+)  (cytoplasm)
   Genes: peg.257
   MetaNetX MNXR134934

67. mnxr134935c3, EC 1.3.1.0
   NADH + 14-methyl-trans-hexa-dec-2-enoyl-ACP → 14-methyl-hexa-decanoyl-ACP + NAD(+)  (cytoplasm)
   Genes: peg.257
   MetaNetX MNXR134935

68. mnxr134939c3, EC 1.3.1.0
   NADH + 11-methyl-trans-dodec-2-enoyl-ACP → 11-methyl-dodecanoyl-ACP + NAD(+)  (cytoplasm)
   Genes: peg.257
   MetaNetX MNXR134939

69. mnxr134897c3, EC 2.3.1.0
   Malonyl-acyl-carrierprotein- + 11-methyl-dodecanoyl-ACP → CO2 + ACP + 13-methyl-3-oxo-tetra-decanoyl-ACP  (cytoplasm)
   MetaNetX MNXR134897

70. mnxr134940c3, EC 1.3.1.0
   NADH + 13-methyl-trans-tetra-dec-2-enoyl-ACP → 13-methyl-tetra-decanoyl-ACP + NAD(+)  (cytoplasm)
   Genes: peg.257
   MetaNetX MNXR134940

71. mnxr134941c3, EC 1.3.1.0
   NADH + 15-methyl-trans-hexa-dec-2-enoyl-ACP → 15-methyl-hexa-decanoyl-ACP + NAD(+)  (cytoplasm)
   Genes: peg.257
   MetaNetX MNXR134941

72. mnxr134942c3, EC 1.3.1.0
   NADH + 4-methyl-trans-pent-2-enoyl-ACP → 4-methyl-pentanoyl-ACP + NAD(+)  (cytoplasm)
   Genes: peg.257
   MetaNetX MNXR134942

73. mnxr134943c3, EC 1.3.1.0
   NADH + 6-methyl-trans-hept-2-enoyl-ACP → 6-methyl-heptanoyl-ACP + NAD(+)  (cytoplasm)
   Genes: peg.257
   MetaNetX MNXR134943

74. mnxr134944c3, EC 1.3.1.0
   NADH + 8-methyl-trans-non-2-enoyl-ACP → 8-methyl-nonanoyl-ACP + NAD(+)  (cytoplasm)
   Genes: peg.257
   MetaNetX MNXR134944

75. mnxr134945c3, EC 1.3.1.0
   NADH + 10-methyl-trans-undec-2-enoyl-ACP → 10-methyl-undecanoyl-ACP + NAD(+)  (cytoplasm)
   Genes: peg.257
   MetaNetX MNXR134945

76. mnxr134946c3, EC 1.3.1.0
   NADH + 12-methyl-trans-tridec-2-enoyl-ACP → 12-methyl-tridecanoyl-ACP + NAD(+)  (cytoplasm)
   Genes: peg.257
   MetaNetX MNXR134946

77. mnxr134947c3, EC 1.3.1.0
   NADH + 14-methyl-trans-pentadec-2-enoyl-ACP → 14-methyl-pentadecanoyl-ACP + NAD(+)  (cytoplasm)
   Genes: peg.257
   MetaNetX MNXR134947

78. mnxr134959c3, EC 1.3.1.0
   NADH + trans-Octodec-2-enoyl-ACP → Octodecanoyl-ACP + NAD(+)  (cytoplasm)
   Genes: peg.257
   MetaNetX MNXR134959

79. mnxr135890c3, EC 3.1.1.5
   sn-glycero-3-phospho-(1'-rac-glycerol) + octadecanoate ⇌ 2-Acyl-sn-glycero-3-phosphoglycerol octadecanoyl + H2O  (cytoplasm)
   MetaNetX MNXR135890

80. mnxr135958c3, EC 3.1.1.32
   2-Acyl-sn-glycero-3-phosphoglycerol octadecanoyl + octadecanoate ⇌ Phosphatidylglycerol dioctadecanoyl + H2O  (cytoplasm)
   MetaNetX MNXR135958

81. mnxr136332c3
   Stearoylcardiolipin (B. subtilis) + glycerol ⇌ 2 Phosphatidylglycerol dioctadecanoyl  (cytoplasm)
   Genes: peg.265
   MetaNetX MNXR136332

82. mnxr135993c3
   inner core oligosaccharide-lipid A with Kdo(III) (E. coli) + dTDP-beta-L-rhamnose ⇌ dTDP + inner core oligosaccharide lipid A  (cytoplasm)
   MetaNetX MNXR135993

83. mnxr144621c3
   UDP + galactosyl-inner core polysaccharide-lipid A ⇌ UDP-alpha-D-glucose + inner core oligosaccharide lipid A  (cytoplasm)
   MetaNetX MNXR144621

84. mnxr152164c3
   UDP + H(+) + galactosyl-glucosyl-inner core oligosaccharide lipid A ⇌ UDP-alpha-D-glucose + galactosyl-inner core polysaccharide-lipid A  (cytoplasm)
   MetaNetX MNXR152164

85. mnxr152175c3
   UDP + H(+) + glucosyl-galactosyl-glucosyl-inner core oligosaccharide lipid A ⇌ UDP-alpha-D-glucose + galactosyl-glucosyl-inner core oligosaccharide lipid A  (cytoplasm)
   MetaNetX MNXR152175

86. mnxr152177c3
   UDP + H(+) + glucosyl-glucosyl-galactosyl-glucosyl-inner core oligosaccharide lipid A ⇌ UDP-alpha-D-glucose + glucosyl-galactosyl-glucosyl-inner core oligosaccharide lipid A  (cytoplasm)
   MetaNetX MNXR152177

87. mnxr136014c3
   Acetyl-ACP + 3 Malonyl-acyl-carrierprotein- + 6 NADPH → 3 CO2 + 6 NADP(+) + Octanoyl-ACP + 3 ACP + 3 H2O  (cytoplasm)
   MetaNetX MNXR136014

88. mnxr134907c3, EC 1.1.1.0
   4-methyl-3-hydroxy-pentanoyl-ACP + NADP(+) ⇌ 4-methyl-3-oxo-pentanoyl-ACP + NADPH  (cytoplasm)
   Genes: peg.337
   MetaNetX MNXR134907

89. mnxr134911c3, EC 1.1.1.0
   6-methyl-3-hydroxy-heptanoyl-ACP + NADP(+) ⇌ 6-methyl-3-oxo-heptanoyl-ACP + NADPH  (cytoplasm)
   Genes: peg.337
   MetaNetX MNXR134911

90. mnxr134915c3, EC 1.1.1.0
   8-methyl-3-hydroxy-nonanoyl-ACP + NADP(+) ⇌ 8-methyl-3-oxo-nonanoyl-ACP + NADPH  (cytoplasm)
   Genes: peg.337
   MetaNetX MNXR134915

91. mnxr134919c3, EC 1.1.1.0
   NADP(+) + 10-methyl-3-hydroxy-undecanoyl-ACP ⇌ NADPH + 10-methyl-3-oxo-undecanoyl-ACP  (cytoplasm)
   Genes: peg.337
   MetaNetX MNXR134919

92. mnxr134923c3, EC 1.1.1.0
   NADP(+) + 12-methyl-3-hydroxy-tridecanoyl-ACP ⇌ NADPH + 12-methyl-3-oxo-tridecanoyl-ACP  (cytoplasm)
   Genes: peg.337
   MetaNetX MNXR134923

93. mnxr134927c3, EC 1.1.1.0
   NADP(+) + 14-methyl-3-hydroxy-pentadecanoyl-ACP ⇌ NADPH + 14-methyl-3-oxo-pentadecanoyl-ACP  (cytoplasm)
   Genes: peg.337
   MetaNetX MNXR134927

94. mnxr134956c3, EC 1.1.1.0
   3-Hydroxyoctodecanoyl-ACP + NADP(+) ⇌ 3-Oxooctodecanoyl-ACP + NADPH  (cytoplasm)
   Genes: peg.337
   MetaNetX MNXR134956

95. mnxr136255c3, EC 2.7.8.5
   CMP + Diisoheptadecanoylphosphatidylglycerophosphate ⇌ sn-glycerol 3-phosphate + CDP-1,2-diisoheptadecanoylglycerol  (cytoplasm)
   MetaNetX MNXR136255

96. mnxr136202c3, EC 2.3.1.15
   fa11coa + sn-glycerol 3-phosphate → CoA + 1-isoheptadecanoyl-sn-glycerol 3-phosphate  (cytoplasm)
   MetaNetX MNXR136202

97. mnxr136210c3, EC 2.3.1.51
   fa11coa + 1-isoheptadecanoyl-sn-glycerol 3-phosphate → 1,2-diisoheptadecanoyl-sn-glycerol 3-phosphate + CoA  (cytoplasm)
   MetaNetX MNXR136210

98. mnxr136216c3, EC 2.7.7.41
   CTP + 1,2-diisoheptadecanoyl-sn-glycerol 3-phosphate ⇌ diphosphate + CDP-1,2-diisoheptadecanoylglycerol  (cytoplasm)
   MetaNetX MNXR136216

99. mnxr136203c3, EC 2.3.1.15
   fa12coa + sn-glycerol 3-phosphate → CoA + 1-anteisoheptadecanoyl-sn-glycerol 3-phosphate  (cytoplasm)
   MetaNetX MNXR136203

100. mnxr136211c3, EC 2.3.1.51
   fa12coa + 1-anteisoheptadecanoyl-sn-glycerol 3-phosphate → 1,2-dianteisoheptadecanoyl-sn-glycerol 3-phosphate + CoA  (cytoplasm)
   MetaNetX MNXR136211

101. mnxr136217c3, EC 2.7.7.41
   CTP + 1,2-dianteisoheptadecanoyl-sn-glycerol 3-phosphate ⇌ diphosphate + CDP-1,2-dianteisoheptadecanoylglycerol  (cytoplasm)
   MetaNetX MNXR136217

102. mnxr136256c3, EC 2.7.8.5
   CMP + Dianteisoheptadecanoylphosphatidylglycerophosphate ⇌ sn-glycerol 3-phosphate + CDP-1,2-dianteisoheptadecanoylglycerol  (cytoplasm)
   MetaNetX MNXR136256

103. mnxr136261c3, EC 3.1.3.27
   Diisoheptadecanoylphosphatidylglycerophosphate + H2O → Diisoheptadecanoylphosphatidylglycerol + phosphate  (cytoplasm)
   MetaNetX MNXR136261

104. mnxr136333c3
   2 Diisoheptadecanoylphosphatidylglycerol ⇌ Isoheptadecanoylcardiolipin (B. subtilis) + glycerol  (cytoplasm)
   Genes: peg.265
   MetaNetX MNXR136333

105. mnxr136330c3
   Palmitoylcardiolipin (B. subtilis) + glycerol ⇌ 2 Phosphatidylglycerol dihexadecanoyl  (cytoplasm)
   Genes: peg.265
   MetaNetX MNXR136330

106. mnxr136331c3
   2 Phosphatidylglycerol ditetradecanoyl ⇌ Myristoylcardiolipin (B. subtilis) + glycerol  (cytoplasm)
   Genes: peg.265
   MetaNetX MNXR136331

107. mnxr136334c3
   2 Dianteisoheptadecanoylphosphatidylglycerol ⇌ Anteisoheptadecanoylcardiolipin (B. subtilis) + glycerol  (cytoplasm)
   Genes: peg.265
   MetaNetX MNXR136334

108. mnxr136335c3
   Isotetradecanoylcardiolipin (B. subtilis) + glycerol ⇌ 2 Diisotetradecanoylphosphatidylglycerol  (cytoplasm)
   Genes: peg.265
   MetaNetX MNXR136335

109. mnxr136336c3
   2 Diisopentadecanoylphosphatidylglycerol ⇌ Isopentadecanoylcardiolipin (B. subtilis) + glycerol  (cytoplasm)
   Genes: peg.265
   MetaNetX MNXR136336

110. mnxr136337c3
   2 Dianteisopentadecanoylphosphatidylglycerol ⇌ Anteisopentadecanoylcardiolipin (B. subtilis) + glycerol  (cytoplasm)
   Genes: peg.265
   MetaNetX MNXR136337

111. mnxr136338c3
   2 Diisohexadecanoylphosphatidylglycerol ⇌ Isohexadecanoylcardiolipin (B. subtilis) + glycerol  (cytoplasm)
   Genes: peg.265
   MetaNetX MNXR136338

112. mnxr136262c3, EC 3.1.3.27
   Dianteisoheptadecanoylphosphatidylglycerophosphate + H2O → Dianteisoheptadecanoylphosphatidylglycerol + phosphate  (cytoplasm)
   MetaNetX MNXR136262

113. mnxr137144c3
   L-alanine + L-threonine ⇌ Ala L Thr L + H2O  (cytoplasm)
   Genes: peg.227 or peg.353
   MetaNetX MNXR137144

114. mnxr139056c3, EC 6.3.2.12, 6.3.2.17
   (6S)-10-formyltetrahydrofolate + 2 H(+) + ATP + L-glutamate → (6R)-10-Formyltetrahydropteroyldiglutamate + ADP + phosphate  (cytoplasm)
   Genes: peg.167
   KEGG R01654; MetaNetX MNXR139056

115. mnxr140947c3, EC 3.4.13.18
   L-aspartate + H(+) + glycine ⇌ Gly-Asp + H2O  (cytoplasm)
   Genes: peg.227 or peg.353
   MetaNetX MNXR140947

116. mnxr145191c3
   ADP-L-glycero-beta-D-manno-heptose + glucosyl-glucosyl-galactosyl-glucosyl-inner core oligosaccharide lipid A ⇌ H(+) + ADP + core oligosaccharide lipid A  (cytoplasm)
   MetaNetX MNXR145191

117. mnxr145671c3
   CMP + inner core oligosaccharide-lipid A with Kdo(III) (E. coli) + 3 H(+) ⇌ CMP-3-deoxy-alpha-D-manno-octulosonic acid + phospho-heptosyl-phospho-heptosyl-heptosyl-Kdo2-lipidA  (cytoplasm)
   MetaNetX MNXR145671

118. mnxr146541c3, EC 1.11.1.-
   H2O2 + Thioredoxin → trdox + 2 H2O  (cytoplasm)
   Genes: peg.564
   MetaNetX MNXR146541

119. mnxr152929c3, EC 2.5.1.47, 2.5.1.49
   thiosulfate + O-acetyl-L-serine + Thioredoxin ⇌ acetate + sulfite + trdox + L-cysteine  (cytoplasm)
   Genes: peg.71
   MetaNetX MNXR152929

120. mnxr137157c3, EC 3.4.11.2
   glycine + L-cysteine ⇌ Gly-Cys + H2O  (cytoplasm)
   Genes: peg.227 or peg.353
   MetaNetX MNXR137157

121. mnxr151487c3, EC 3.4.11.2
   glycine + L-tyrosine ⇌ Gly-Tyr + H2O  (cytoplasm)
   Genes: peg.227 or peg.353
   MetaNetX MNXR151487

122. mnxr152181c3, EC 3.4.11.2
   glycine + L-phenylalanine ⇌ Gly-Phe + H2O  (cytoplasm)
   Genes: peg.227 or peg.353
   MetaNetX MNXR152181

123. mnxr153002c3, EC 1.8.4.10
   adenosine 5'-phosphosulfate + Thioredoxin → sulfite + AMP + trdox  (cytoplasm)
   Genes: peg.406
   MetaNetX MNXR153002

124. mnxr189532c3
   (heptosyl)2-Kdo2-lipid A + ATP ⇌ H(+) + ADP + phospho-heptosyl-heptosyl-Kdo2-lipidA  (cytoplasm)
   MetaNetX MNXR189532

125. mnxr191114c3, EC 3.4.11.1, 3.4.11.2
   L-leucine + glycine ⇌ Gly-Leu + H2O  (cytoplasm)
   Genes: peg.227 or peg.353
   MetaNetX MNXR191114

126. mnxr152741c3, EC 2.1.3.15, 6.4.1.2
   acetyl-CoA + Carboxybiotin-carboxyl-carrier protein ⇌ malonyl-CoA + Holo-[carboxylase]  (cytoplasm)
   KEGG R04386; MetaNetX MNXR152741

127. mnxr153113c3, EC 6.3.4.14
   ATP + hydrogencarbonate + Holo-[carboxylase] ⇌ ADP + Carboxybiotin-carboxyl-carrier protein + phosphate  (cytoplasm)
   KEGG R04385; MetaNetX MNXR153113

Genes: peg.227, peg.353, peg.584, peg.585, peg.337, peg.257, peg.265, peg.167, peg.199, peg.564, peg.71, peg.406